A KEGG organism pathway
Organism: Helicobacter pylori 2018 (Prokaryotes > Bacteria > Campylobacterota > Helicobacter)
Genes are placed on KEGG's reference pathway by orthology. The organism may not use every step.

[Reactions]
Phenol => 4-Hydroxybenzoate. 4-Hydroxybenzoate <=> Phenol + CO2 (R01238, EC 4.1.1.61). Catalysed by flavin prenyltransferase: ubiX (hp2018_1412).
Benzamide => Benzoate. Benzamide + H2O <=> Benzoate + Ammonia (R05590, EC 3.5.1.4). Catalysed by amidase: amiE (hp2018_0304).

This pathway is Aminobenzoate degradation - Helicobacter pylori 2018.
KEGG pathway hpw00627
Class: Metabolism > Xenobiotics biodegradation and metabolism
